bin.57 (ParkinsonLab/Chicken_microbiome): Reactions with no subsystem (part 2 of 2)
Organism: an organism or community that the file does not name
363 reactions and 29 genes.

- Glycerol-3-phosphate + strcoa => CoA + 1-octadecanoyl-sn-glycerol 3-phosphate in the cytosol. acyl-CoA:sn-glycerol-3-phosphate 1-O-acyltransferase (EC 2.3.1.15), no gene assigned.
- H+ + strcoa + 1-octadecanoyl-sn-glycerol 3-phosphate => CoA + 1,2-dioctadecanoyl-sn-glycerol 3-phosphate in the cytosol. stearoyl-1-acylglycerol-3-phosphate O-acyltransferase (EC 2.3.1.51), no gene assigned.
- CTP + 1,2-dioctadecanoyl-sn-glycerol 3-phosphate => H+ + PPi + CDP-1,2-dioctadecanoylglycerol in the cytosol. CDP-diacylglycerol synthetase (n-C18:0) (EC 2.7.7.41), no gene assigned.
- L-Serine + CDP-1,2-dioctadecanoylglycerol => 2 H+ + CMP + phosphatidylserine dioctadecanoyl in the cytosol. Phosphatidylserine syntase (n-C18:0) (EC 2.7.8.8), no gene assigned.
- 2 H+ + phosphatidylserine dioctadecanoyl => CO2 + phosphatidylethanolamine dioctadecanoyl in the cytosol. Phosphatidylserine decarboxylase (n-C18:0) (EC 4.1.1.65), no gene assigned.
- H2O + 1,2-dioctadecanoyl-sn-glycerol 3-phosphate => Phosphate + H+ + 1,2-Diacyl-sn-glycerol dioctadecanoyl in the cytosol. Phosphatidate phosphatase (n-C18:0) (EC 3.1.3.4), no gene assigned.
- UDP-glucose + 1,2-Diacyl-sn-glycerol dioctadecanoyl <=> UDP + Monoglucosyl-1,2 distearoylglycerol in the cytosol. stearoyl-UDP-glucosyltransferase (monoglucosyl), no gene assigned.
- UDP-glucose + Monoglucosyl-1,2 distearoylglycerol <=> UDP + Diglucosyl-1,2 distearoylglycerol in the cytosol. stearoyl-UDP-glucosyltransferase (diglucosyl), no gene assigned.
- S-Adenosyl-L-methionine + NADPH + L-Tyrosine => H+ + NADP + L-Methionine + p-Cresol + 5'-Deoxyadenosine + Iminoglycine in the cytosol. 2-iminoacetate synthase, no gene assigned.
- 1-deoxy-D-xylulose5-phosphate + C-terminal Gly-NH-CH(2)-C(O)SH residue + Iminoglycine => 2 H2O + (2R,5Z)-4-methyl-5-[2-(phosphonatooxy)ethylidene]-2,5-dihydro-1,3-thiazole-2-carboxylate + C-terminal Gly-Gly residue in the cytosol. thiazole synthase (EC 2.8.1.10), no gene assigned.
- (2R,5Z)-4-methyl-5-[2-(phosphonatooxy)ethylidene]-2,5-dihydro-1,3-thiazole-2-carboxylate => 2-(2-Carboxy-4-methylthiazol-5-yl)ethyl phosphate in the cytosol. 2-(2-carboxy-4-methylthiazol-5-yl)ethyl phosphate isomerase (EC 5.3.99.10), no gene assigned.
- ATP + C-terminal Gly-Gly residue => PPi + Adenylated-ThiS-Proteins in the cytosol. ATP:[ThiS] adenylyltransferase (EC 2.7.7.73, 2.7.7.M15), no gene assigned.
- H2O [cytosol] + ATP [cytosol] + Galactose [extracellular space] => ADP [cytosol] + Phosphate [cytosol] + H+ [cytosol] + Galactose [cytosol]. D-galactose transport via ABC system, encoded by k141_241681_4578_5768 or k141_694391_4393_5712. MetaNetX MNXR100023.
- ATP + Galactose => ADP + H+ + D-Galactose 1-phosphate in the cytosol. ATP:D-galactose 1-phosphotransferase (EC 2.7.1.6), no gene assigned. KEGG R01092; MetaNetX MNXR99985.
- H2O [cytosol] + ATP [cytosol] + Putrescine [extracellular space] => ADP [cytosol] + Phosphate [cytosol] + H+ [cytosol] + Putrescine [cytosol]. putrescine transport via ABC system (EC 3.6.3.31), encoded by k141_241681_4578_5768 or k141_801485_3615_2485. MetaNetX MNXR103338.
- H+ + NADPH + L-Aspartate4-semialdehyde + Putrescine <=> H2O + NADP + (2S)-2-amino-5-[(3-aminopropyl)amino]pentanoate in the cytosol. carboxyspermidine:NADP+ oxidoreductase (EC 1.5.1.-, 1.5.1.43), no gene assigned.
- H+ + (2S)-2-amino-5-[(3-aminopropyl)amino]pentanoate => CO2 + Spermidine in the cytosol. carboxyspermidine carboxy-lyase (spermidine-forming) (EC 4.1.1.-, 4.1.1.96), no gene assigned.
- H2O [cytosol] + ATP [cytosol] + L-Histidine [extracellular space] => ADP [cytosol] + Phosphate [cytosol] + H+ [cytosol] + L-Histidine [cytosol]. ATP phosphohydrolase (polar-amino-acid-importing) (EC 3.6.3.21), encoded by k141_726289_8741_8022 or k141_902402_5387_4581. MetaNetX MNXR100644.
- H2O [cytosol] + ATP [cytosol] + L-Proline [extracellular space] => ADP [cytosol] + Phosphate [cytosol] + H+ [cytosol] + L-Proline [cytosol]. nonpolar-amino-acid-transporting ATPase (EC 3.6.3.22), encoded by k141_726289_10256_8823 or k141_726289_8741_8022. MetaNetX MNXR103210.
- H2O [cytosol] + ATP [cytosol] + Xylose [extracellular space] => ADP [cytosol] + Phosphate [cytosol] + H+ [cytosol] + Xylose [cytosol]. D-xylose transport via ABC system, encoded by k141_241681_4578_5768 or k141_295545_4458_2944 or k141_694391_4393_5712.
- H2O [cytosol] + ATP [cytosol] + L-Valine [extracellular space] => ADP [cytosol] + Phosphate [cytosol] + H+ [cytosol] + L-Valine [cytosol]. nonpolar-amino-acid-transporting ATPase (EC 3.6.3.22), encoded by k141_726289_10256_8823 or k141_726289_8738_8022. MetaNetX MNXR105187.
- H2O [cytosol] + ATP [cytosol] + L-Threonine [extracellular space] => ADP [cytosol] + Phosphate [cytosol] + H+ [cytosol] + L-Threonine [cytosol]. ATP phosphohydrolase (polar-amino-acid-importing) (EC 3.6.3.21), encoded by k141_726289_10256_8823 or k141_726289_8741_8022.
- H2O [cytosol] + ATP [cytosol] + L-Arabinose [extracellular space] => ADP [cytosol] + Phosphate [cytosol] + H+ [cytosol] + L-Arabinose [cytosol]. L-arabinose transport via ABC system, encoded by k141_241681_4578_5768 or k141_295545_4458_2944 or k141_694391_4393_5712 or k141_801485_3615_2485.
- H2O [cytosol] + ATP [cytosol] + Spermidine [extracellular space] => ADP [cytosol] + Phosphate [cytosol] + H+ [cytosol] + Spermidine [cytosol]. spermidine transport via ABC system (EC 3.6.3.31), encoded by k141_241681_4578_5768 or k141_801485_3615_2485. MetaNetX MNXR104494.
- H+ [extracellular space] + Uracil [extracellular space] <=> H+ [cytosol] + Uracil [cytosol]. Uracil permease (EC 2.A.40.-.-), no gene assigned. MetaNetX MNXR105148.
- H+ [extracellular space] + Uracil [periplasm] <=> H+ [cytosol] + Uracil [cytosol]. transport of uracil [extraorganism-cytosol](secondary symport), no gene assigned.
- Phosphate + Deoxyuridine <=> Uracil + deoxyribose-1-phosphate in the cytosol. deoxyuridine:orthophosphate 2-deoxy-D-ribosyltransferase (EC 2.4.2.2, 2.4.2.4), no gene assigned. KEGG R02484; MetaNetX MNXR97818.
- Phosphate + Deoxyguanosine <=> Guanine + deoxyribose-1-phosphate in the cytosol. Deoxyguanosine:orthophosphate ribosyltransferase (EC 2.4.2.2, 2.4.2.4), no gene assigned. KEGG R01969; MetaNetX MNXR103346.
- H+ [extracellular space] + Cytidine [extracellular space] <=> H+ [cytosol] + Cytidine [cytosol]. Transport of cytidine, extracellular, encoded by k141_295545_4458_2944. MetaNetX MNXR97044.
- Cytidine [extracellular space] + Na+ [extracellular space] <=> Cytidine [cytosol] + Na+ [cytosol]. cytidine transport in via sodium symport, encoded by k141_295545_4458_2944.
- UTP + Cytidine => H+ + UDP + CMP in the cytosol. UTP:cytidine 5'-phosphotransferase (EC 2.7.1.48), no gene assigned. KEGG R00516; MetaNetX MNXR105173.
- H+ [extracellular space] + Inosine [extracellular space] <=> H+ [cytosol] + Inosine [cytosol]. INSt2r, encoded by k141_295545_4458_2944. MetaNetX MNXR100850.
- H+ [extracellular space] + Inosine [periplasm] <=> H+ [cytosol] + Inosine [cytosol]. transport of inosine [extraorganism-cytosol](secondary symport), encoded by k141_295545_4458_2944.
- H+ [extracellular space] + Adenosine [extracellular space] <=> H+ [cytosol] + Adenosine [cytosol]. ADNt2r, encoded by k141_295545_4458_2944. MetaNetX MNXR95461.
- H+ [extracellular space] + Adenosine [periplasm] <=> H+ [cytosol] + Adenosine [cytosol]. transport of adenosine [extraorganism-cytosol](secondary symport), encoded by k141_295545_4458_2944.
- H2O [cytosol] + ATP [cytosol] + Fe2+ [extracellular space] => ADP [cytosol] + Phosphate [cytosol] + H+ [cytosol] + Fe2+ [cytosol]. iron (II) transport via ABC system, encoded by k141_10061_4233_2506 or k141_170553_2732_4939 or k141_200774_5167_4019 or k141_241681_4578_5768 or k141_884776_2281_515.
- H2O [cytosol] + ATP [cytosol] + Na+ [cytosol] => ADP [cytosol] + Phosphate [cytosol] + H+ [cytosol] + Na+ [extracellular space]. Na(+)-transporting ATPase (EC 3.6.3.7, 7.2.2.1, 7.2.2.3), encoded by k141_601157_8278_10767. MetaNetX MNXR101802.
- H+ [extracellular space] + L-Rhamnose [extracellular space] <=> H+ [cytosol] + L-Rhamnose [cytosol]. L-rhamnose transport via proton symport, encoded by k141_784607_2966_3940. MetaNetX MNXR104041.
- H+ [extracellular space] + Xanthosine [extracellular space] <=> H+ [cytosol] + Xanthosine [cytosol]. Xanthosine transport via proton symport, encoded by k141_295545_4458_2944. MetaNetX MNXR105246.
- H+ [extracellular space] + L-Fucose [extracellular space] <=> H+ [cytosol] + L-Fucose [cytosol]. L-fucose transport via proton symport, encoded by k141_801485_3615_2485.
- H2O [cytosol] + ATP [cytosol] + L-Alanine [extracellular space] => ADP [cytosol] + Phosphate [cytosol] + H+ [cytosol] + L-Alanine [cytosol]. L-alanine transport via ABC system (periplasm) (EC 3.6.3.22), encoded by k141_726289_10256_8823 or k141_726289_8738_8022 or k141_784607_2966_3967.
- L-Alanine <=> D-Alanine in the cytosol. alanine racemase (EC 5.1.1.10, 5.1.1.1), no gene assigned. KEGG R00401; MetaNetX MNXR95693.
- H2O + two linked disacharide tetrapeptide murein units (uncrosslinked, middle of chain) <=> D-Alanine + two linked disacharide tetrapeptide and tripeptide murein units (uncrosslinked, middle of chain) in the cytosol. murein L,D-carboxypeptidase (murein4p4p) (periplasm) (EC 3.4.17.13), no gene assigned.
- H2O + H+ + D-Alanine + FAD => Pyruvate + NH3 + FADH2 in the cytosol. D-Amino acid dehydrogenase (EC 1.4.99.6), no gene assigned.
- H2O [cytosol] + ATP [cytosol] + L-Asparagine [extracellular space] => ADP [cytosol] + Phosphate [cytosol] + H+ [cytosol] + L-Asparagine [cytosol]. L-asparagine transport via ABC system (periplasm) (EC 3.6.3.21), encoded by k141_726289_10256_8823 or k141_726289_8738_8022 or k141_902402_5387_4581.
- H+ [cytosol] + 2 Cl- [extracellular space] <=> H+ [extracellular space] + 2 Cl- [cytosol]. Chloride/proton antiport, encoded by k141_863853_4808_3483. MetaNetX MNXR96796.
- H+ [extracellular space] + Deoxyguanosine [extracellular space] <=> H+ [cytosol] + Deoxyguanosine [cytosol]. deoxyguanosine transport in via proton symport (periplasm), encoded by k141_295545_4458_2944.
- H2O [cytosol] + ATP [cytosol] + Hg2+ [cytosol] => ADP [cytosol] + Phosphate [cytosol] + H+ [cytosol] + Hg2+ [extracellular space]. Mercury (Hg+2) ABC transporter (periplasm), encoded by k141_824046_6913_5144.
- H2O [cytosol] + ATP [cytosol] + K+ [extracellular space] => ADP [cytosol] + Phosphate [cytosol] + H+ [cytosol] + K+ [cytosol]. K(+)-importing ATPase (EC 3.6.3.10, 3.6.3.12, 7.2.2.d), encoded by k141_601157_8278_10767. MetaNetX MNXR100657.
- H2O [cytosol] + ATP [cytosol] + Maltotetraose [extracellular space] => ADP [cytosol] + Phosphate [cytosol] + H+ [cytosol] + Maltotetraose [cytosol]. maltotetraose transport via ABC system (periplasm) (EC 3.6.3.18, 7.5.2.1), encoded by k141_241681_4578_5768 or k141_801485_3615_2485. MetaNetX MNXR101360.
- H2O [cytosol] + ATP [cytosol] + Mg [extracellular space] => ADP [cytosol] + Phosphate [cytosol] + H+ [cytosol] + Mg [cytosol]. Mg2+-importing ATPase (EC 3.6.3.2, 7.2.2.m), encoded by k141_601157_8278_10767. MetaNetX MNXR101505.
- 2 H+ [cytosol] + Mg [extracellular space] <=> 2 H+ [extracellular space] + Mg [cytosol]. magnesium (Mg+2) transport in/out via proton antiport (periplasm), no gene assigned.
- H2O [cytosol] + ATP [cytosol] + Pb [cytosol] => ADP [cytosol] + Phosphate [cytosol] + H+ [cytosol] + Pb [extracellular space]. Lead (Pb+2) ABC transporter, encoded by k141_170553_2732_4939 or k141_824046_6913_5144.
- H2O [cytosol] + ATP [cytosol] + K+ [extracellular space] => ADP [cytosol] + Phosphate [cytosol] + H+ [extracellular space] + K+ [cytosol]. H+/K+ gastric/non-gastric P-ATPase and ABC ATPase, encoded by k141_601157_8278_10767. MetaNetX MNXR100657.
- H2O [cytosol] + ATP [cytosol] + Na+ [cytosol] + K+ [extracellular space] => ADP [cytosol] + Phosphate [cytosol] + H+ [cytosol] + Na+ [extracellular space] + K+ [cytosol]. Na+/K+-exchanging ATPase, encoded by k141_601157_8278_10767.
- H2O [cytosol] + ATP [cytosol] + D-Arabinose [extracellular space] => ADP [cytosol] + Phosphate [cytosol] + H+ [cytosol] + D-Arabinose [cytosol]. L-arabinose transport via ABC system, encoded by k141_241681_4578_5768 or k141_295545_4458_2944 or k141_694391_4393_5712.
- H2O [cytosol] + ATP [cytosol] + L-Serine [extracellular space] => ADP [cytosol] + Phosphate [cytosol] + H+ [cytosol] + L-Serine [cytosol]. ATP phosphohydrolase (polar-amino-acid-importing) (EC 3.6.3.21), encoded by k141_726289_10256_8823 or k141_726289_8741_8022.
- H+ + L-Serine + H2S <=> H2O + L-Cysteine in the cytosol. L-serine hydro-lyase (adding hydrogen sulfide, L-cysteine-forming) (EC 4.2.1.22, 4.2.1.21), no gene assigned. KEGG R00891; MetaNetX MNXR96986.
- H2O [cytosol] + ATP [cytosol] + L-Cysteine [cytosol] => ADP [cytosol] + Phosphate [cytosol] + H+ [cytosol] + L-Cysteine [extracellular space]. L-cysteine export via ABC system (cytoplasm to periplasm), encoded by k141_726289_8744_8025. MetaNetX MNXR97026.
- H2O [cytosol] + ATP [cytosol] + L-Cysteine [extracellular space] => ADP [cytosol] + Phosphate [cytosol] + H+ [cytosol] + L-Cysteine [cytosol]. ATP phosphohydrolase (polar-amino-acid-importing) (EC 3.6.3.21), encoded by k141_726289_8744_8025. MetaNetX MNXR97025.
- H2O [cytosol] + ATP [cytosol] + Maltodextrin [extracellular space] => ADP [cytosol] + Phosphate [cytosol] + H+ [cytosol] + Maltodextrin [cytosol]. rxn11140, encoded by k141_241681_4578_5768 or k141_801485_3615_2485.
- H+ [extracellular space] + CELB [extracellular space] <=> CELB [cytosol] + H+ [cytosol]. Cellobiose transport via proton symport, encoded by k141_241681_4578_5768.
- H+ [cytosol] + NADH [cytosol] + 2 Na+ [cytosol] + Ubiquinone-8 [cytosol] => NAD [cytosol] + 2 Na+ [extracellular space] + Ubiquinol-8 [cytosol]. NADH-Ubiquinone Oxidoreductase (Na+ translocating), encoded by k141_863853_4808_3483.
- H2O [cytosol] + ATP [cytosol] + GABA [extracellular space] => ADP [cytosol] + Phosphate [cytosol] + H+ [cytosol] + GABA [cytosol]. 4-Aminobutyrate transport via ABC system, encoded by k141_241681_4578_5768.
- H2O [cytosol] + ATP [cytosol] + D-Mannose [extracellular space] => ADP [cytosol] + Phosphate [cytosol] + H+ [cytosol] + D-Mannose [cytosol]. D-mannose transport via ABC system, encoded by k141_241681_4578_5768 or k141_784607_2960_4000.
- H2O [cytosol] + ATP [cytosol] + D-Mannitol [extracellular space] => ADP [cytosol] + Phosphate [cytosol] + H+ [cytosol] + D-Mannitol [cytosol]. D-mannitol transport via ABC system, encoded by k141_241681_4578_5768 or k141_801485_3615_2485.
- H2O [cytosol] + ATP [cytosol] + Folate [extracellular space] => ADP [cytosol] + Phosphate [cytosol] + H+ [cytosol] + Folate [cytosol]. folate ABC transporter, encoded by k141_251158_392_1204.
- H2O [extracellular space] <=> H2O [cytosol]. H2Ot5, no gene assigned. MetaNetX MNXR98641.
- NH3 [extracellular space] <=> NH3 [cytosol]. Ammonia transport via diffusion, no gene assigned. MetaNetX MNXR101950.
- CO2 [extracellular space] <=> CO2 [cytosol]. CO2 transporter via diffusion, no gene assigned. MetaNetX MNXR96810.
- O2 [extracellular space] <=> O2 [cytosol]. O2 transport via diffusion, no gene assigned. MetaNetX MNXR102090.
- H+ [extracellular space] + 5-Methylthio-D-ribose [extracellular space] <=> H+ [cytosol] + 5-Methylthio-D-ribose [cytosol]. 5-Methylthio-D-ribose transport in/out via proton symport, no gene assigned.
- H+ [extracellular space] + Acetate [extracellular space] <=> H+ [cytosol] + Acetate [cytosol]. acetate reversible transport via proton symport (EC 2.A.1.13.-), no gene assigned. MetaNetX MNXR95429.
- H+ [extracellular space] + Propionate [extracellular space] <=> H+ [cytosol] + Propionate [cytosol]. propionate transp or t in via proton symp or t (EC 2.A.20.-.-), no gene assigned.
- Urea [extracellular space] <=> Urea [cytosol]. Urea transport via facilitate diffusion, no gene assigned. MetaNetX MNXR105156.
- (R)-1,2-Propanediol [cytosol] <=> (R)-1,2-Propanediol [extracellular space]. (R)-Propane-1,2-diol transport via diffusion (extracellular to periplasm), no gene assigned. MetaNetX MNXR94683.
- 1,2-Propanediol [cytosol] <=> 1,2-Propanediol [extracellular space]. (S)-Propane-1,2-diol transport via diffusion (extracellular to periplasm), no gene assigned.
- HCN [cytosol] <=> HCN [extracellular space]. Cyanide transport via diffusion (extracellular to periplasm), no gene assigned.
- DMSO [cytosol] <=> DMSO [extracellular space]. Dimethyl sulfoxide transport via diffusion (extracellular to periplasm), no gene assigned. MetaNetX MNXR97533.
- Methyl sulfide [cytosol] <=> Methyl sulfide [extracellular space]. Dimethyl sulfide transport via diffusion (extracellular to periplasm), no gene assigned.
- Ethanol [cytosol] <=> Ethanol [extracellular space]. ethanol transport via diffusion (extracellular to periplasm), no gene assigned. MetaNetX MNXR97980.
- D-Glyceraldehyde [cytosol] <=> D-Glyceraldehyde [extracellular space]. Glyceraldehyde transport via diffusion (extracellular to periplasm), no gene assigned.
- H2O2 [cytosol] <=> H2O2 [extracellular space]. hydrogen peroxide transport via diffusion (external), no gene assigned. MetaNetX MNXR98640.
- H2 [cytosol] <=> H2 [extracellular space]. hydrogen transport via diffusion (extracellular to periplasm), no gene assigned.
- indol [cytosol] <=> indol [extracellular space]. Indole transport via diffusion (extracellular to periplasm), no gene assigned. MetaNetX MNXR100836.
- Molybdate [cytosol] <=> Molybdate [extracellular space]. molybdate transport via diffusion (extracellular to periplasm), no gene assigned.
- Nitrous oxide [cytosol] <=> Nitrous oxide [extracellular space]. nitrious oxide transport via diffusion (extracellular to periplasm), no gene assigned.
- NO [cytosol] <=> NO [extracellular space]. nitric oxide transport via diffusion (extracellular to periplasm), no gene assigned.
- Propanal [cytosol] <=> Propanal [extracellular space]. propanal transport via diffusion (extracellular to periplasm), no gene assigned.
- (CH3)3NO [cytosol] <=> (CH3)3NO [extracellular space]. Trimethylamine N-oxide transport via diffusion (extracellular to periplasm), no gene assigned.
- MTTL [extracellular space] <=> MTTL [cytosol]. Methanethiol Transport, no gene assigned.
- Methane [extracellular space] <=> Methane [cytosol]. Methane Transport, no gene assigned. MetaNetX MNXR96664.
- H+ [extracellular space] + CO [cytosol] <=> H+ [cytosol] + CO [extracellular space]. CO transporter via diffusion, no gene assigned. MetaNetX MNXR96863.
- Methanol [extracellular space] <=> Methanol [cytosol]. Methanol diffusion, no gene assigned. MetaNetX MNXR101464.
- N2 [extracellular space] <=> N2 [cytosol]. Nitrogen exchange, diffusion, no gene assigned.
- hn [extracellular space] <=> hn [cytosol]. Ex16, no gene assigned.
- n-Butanol [cytosol] <=> n-Butanol [extracellular space]. TrnRxn_cpd03662, no gene assigned.
- Acetone [cytosol] <=> Acetone [extracellular space]. Acetone diffusion, no gene assigned.
- 1,3-Propanediol [cytosol] <=> 1,3-Propanediol [extracellular space]. rxn90023_c0, no gene assigned.
- 2 5-Aminolevulinate => 2 H2O + H+ + Porphobilinogen in the cytosol. 5-aminolevulinate hydro-lyase (adding 5-aminolevulinate and cyclizing; porphobilinogen-forming) (EC 4.2.1.24), no gene assigned. KEGG R00036; MetaNetX MNXR103095.
- H2O + 4 Porphobilinogen => 4 NH3 + Hydroxymethylbilane in the cytosol. porphobilinogen:(4-[2-carboxyethyl]-3-[carboxymethyl]pyrrol-2-yl)methyltransferase (hydrolysing) (EC 2.5.1.61, 4.3.1.8), no gene assigned. KEGG R00084; MetaNetX MNXR100658.
- Hydroxymethylbilane <=> H2O + UroporphyrinogenIII in the cytosol. Hydroxymethylbilane hydro-lyase(cyclizing) (EC 4.2.1.75), no gene assigned. KEGG R03165; MetaNetX MNXR105139.
- 4 H+ + UroporphyrinogenIII => 4 CO2 + CoproporphyrinogenIII in the cytosol. Uroporphyrinogen-III carboxy-lyase (EC 4.1.1.37), no gene assigned. KEGG R03197; MetaNetX MNXR105140.
- ATP + NH3 + CO2 <=> ADP + 2 H+ + Carbamoylphosphate in the cytosol. ATP:carbamate phosphotransferase (EC 2.7.2.2), no gene assigned. KEGG R00150; MetaNetX MNXR96482.
- UDP-N-acetylglucosamine <=> UDP-N-acetyl-D-mannosamine in the cytosol. UDP-N-acetyl-D-glucosamine 2-epimerase (EC 5.1.3.14), no gene assigned. MetaNetX MNXR105024.
- H2O + GTP => 2 H+ + Formate + 7,8-Dihydroneopterin 3'-triphosphate in the cytosol. GTP 7,8-8,9-dihydrolase (EC 3.5.4.16), no gene assigned. KEGG R00424; MetaNetX MNXR100453.
- 2-Phospho-D-glycerate <=> 3-Phosphoglycerate in the cytosol. 2-Phospho-D-glycerate 2,3-phosphomutase (EC 5.4.2.11, 3.1.3.13), no gene assigned. KEGG R01518; MetaNetX MNXR102547.
- NADP + S-Dihydroorotate <=> H+ + NADPH + Orotate in the cytosol. (S)-dihydroorotate:NADP+ oxidoreductase (EC 1.3.1.15), no gene assigned. KEGG R01866; MetaNetX MNXR107210.
- PRPP + Orotate => H+ + PPi + Orotidylic acid in the cytosol. Orotidine-5'-phosphate:diphosphate phospho-alpha-D-ribosyl-transferase (EC 2.4.2.10), no gene assigned. KEGG R01870; MetaNetX MNXR102231.
- H+ + Orotidylic acid => UMP + CO2 in the cytosol. orotidine-5'-phosphate carboxy-lyase (UMP-forming) (EC 4.1.1.23), no gene assigned. KEGG R00965; MetaNetX MNXR102190.
- N-Acetyl-D-glucosamine 6-phosphate <=> N-Acetyl-D-glucosamine1-phosphate in the cytosol. N-Acetyl-D-glucosamine 1-phosphate 1,6-phosphomutase (EC 5.4.2.3, 2.7.5.2), no gene assigned.
- UTP + N-Acetyl-D-glucosamine1-phosphate => PPi + UDP-N-acetyl-D-galactosamine in the cytosol. UDP-N-acetylglucosamine pyrophosphorylase, no gene assigned.
- ATP + H+ + dUMP <=> ADP + dUDP in the cytosol. ATP:dUMP phosphotransferase (EC 2.7.4.12, 2.7.4.13, 2.7.4.9), no gene assigned. KEGG R02098; MetaNetX MNXR105160.
- 5-Aminolevulinate <=> L-Glutamate1-semialdehyde in the cytosol. (S)-4-Amino-5-oxopentanoate 4,5-aminomutase (EC 5.4.3.8), no gene assigned. KEGG R02272; MetaNetX MNXR99850.
- ATP + Shikimate => ADP + H+ + 3-phosphoshikimate in the cytosol. ATP:shikimate 3-phosphotransferase (EC 2.7.1.71), no gene assigned. KEGG R02412; MetaNetX MNXR104379.
- ATP + Nicotinate ribonucleotide <=> PPi + Deamido-NAD in the cytosol. ATP:nicotinamide-nucleotide adenylyltransferase (EC 2.7.7.18), no gene assigned. KEGG R03005; MetaNetX MNXR101978.
- ATP + NH3 + Deamido-NAD => 2 H+ + NAD + AMP + PPi in the cytosol. deamido-NAD+:ammonia ligase (AMP-forming) (EC 6.3.1.5), no gene assigned. KEGG R00189; MetaNetX MNXR101897.
- ATP + Phosphopantetheine <=> PPi + Dephospho-CoA in the cytosol. ATP:pantetheine-4'-phosphate adenylyltransferase (EC 2.7.7.3), no gene assigned. KEGG R03035; MetaNetX MNXR95892.
- ATP + Dephospho-CoA => ADP + H+ + CoA in the cytosol. ATP:dephospho-CoA 3'-phosphotransferase (EC 2.7.1.24), no gene assigned. KEGG R00130; MetaNetX MNXR97762.
- Acetyl-CoA + D-Glucosamine1-phosphate => H+ + CoA + N-Acetyl-D-glucosamine1-phosphate in the cytosol. Acetyl-CoA:D-glucosamine-1-phosphate N-acetyltransferase (EC 2.3.1.157), no gene assigned.
- NH3 + Chorismate <=> H2O + ADC in the cytosol. PABB, no gene assigned. KEGG R05552; MetaNetX MNXR102311.
- ADC => H+ + Pyruvate + ABEE in the cytosol. 4-amino-4-deoxychorismate pyruvate-lyase (EC 4.1.3.38), no gene assigned. KEGG R05553; MetaNetX MNXR95436.
- ABEE + 2-amino-6-(hydroxymethyl)-7,8-dihydropteridin-4-ol <=> H2O + Dihydropteroate in the cytosol. Dihydropteroate synthase, no gene assigned.
- ATP + 4--cytidine5-diphospho-2-C-methyl-D-erythritol => ADP + H+ + 2-phospho-4--cytidine5-diphospho-2-C-methyl-D-erythritol in the cytosol. ATP:4-(Cytidine 5'-diphospho)-2-C-methyl-D-erythritol 2-phosphotransferase (EC 2.7.1.148), no gene assigned. KEGG R05634; MetaNetX MNXR96558.
- H+ + NADPH + 1-Hydroxy-2-methyl-2-butenyl 4-diphosphate => H2O + NADP + DMAPP in the cytosol. dimethyallyl diphosphate:NADP+ oxidoreductase (EC 1.17.7.4, 1.17.1.2), no gene assigned.
- Isopentenyldiphosphate + DMAPP <=> H+ + PPi + Geranyldiphosphate in the cytosol. Dimethylallyl-diphosphate:isopentenyl-diphosphate (EC 2.5.1.1), no gene assigned. KEGG R01658; MetaNetX MNXR97512.
- Isopentenyldiphosphate + Geranyldiphosphate => H+ + PPi + Farnesyldiphosphate in the cytosol. Geranyl-diphosphate:isopentenyl-diphosphate geranyltrans-transferase (EC 2.5.1.10), no gene assigned. KEGG R02003; MetaNetX MNXR99634.
- 8 Isopentenyldiphosphate + Farnesyldiphosphate => 8 H+ + 8 PPi + Bactoprenyl diphosphate in the cytosol. Undecaprenyl diphosphate synthase (EC 2.5.1.31), no gene assigned. KEGG R06447; MetaNetX MNXR110252.
- Riboflavin [extracellular space] <=> Riboflavin [cytosol]. Riboflavin permease, no gene assigned.
- ATP + Riboflavin => ADP + H+ + FMN in the cytosol. ATP:riboflavin 5'-phosphotransferase (EC 2.7.1.26), no gene assigned. KEGG R00549; MetaNetX MNXR103429.
- ATP + FMN <=> PPi + FAD in the cytosol. ATP:FMN adenylyltransferase (EC 2.7.7.2), no gene assigned. KEGG R00161; MetaNetX MNXR95501.
- CTP + trdrd => H2O + trdox + dCTP in the cytosol. 2'-Deoxyuridine 5'-triphosphate:oxydized-thioredoxin 2'-oxidoreductase (EC 1.17.4.2), no gene assigned. KEGG R02022; MetaNetX MNXR104076.
- Na+ [extracellular space] + L-Isoleucine [extracellular space] <=> Na+ [cytosol] + L-Isoleucine [cytosol]. L-isoleucine transport in via sodium symport, no gene assigned. MetaNetX MNXR100823.
- H+ [extracellular space] + L-Leucine [extracellular space] <=> H+ [cytosol] + L-Leucine [cytosol]. Branched chain amino acid:H+ symporter (Leucine), no gene assigned.
- H+ [extracellular space] + L-Tyrosine [extracellular space] <=> H+ [cytosol] + L-Tyrosine [cytosol]. TYRt6 (EC 2.A.3.1.-), no gene assigned. MetaNetX MNXR105003.
- H+ [extracellular space] + L-Phenylalanine [extracellular space] <=> H+ [cytosol] + L-Phenylalanine [cytosol]. PHEt6 (EC 2.A.3.1.-), no gene assigned. MetaNetX MNXR102635.
- H+ [extracellular space] + PAN [extracellular space] <=> H+ [cytosol] + PAN [cytosol]. Pantothenate reversible transport via proton symport, no gene assigned.
- Phosphate [extracellular space] + 2 H+ [extracellular space] <=> Phosphate [cytosol] + 2 H+ [cytosol]. Inorganic phosphate transporter (EC 2.A.20.-.-), no gene assigned. MetaNetX MNXR102872.
- H+ [extracellular space] + Glycine [extracellular space] <=> H+ [cytosol] + Glycine [cytosol]. glycine transport in/out via proton symport (EC 2.A.3.1.-), no gene assigned. MetaNetX MNXR100368.
- ATP + Glycine + 5-Phosphoribosylamine => ADP + Phosphate + H+ + GAR in the cytosol. 5-Phospho-D-ribosylamine:glycine ligase (ADP-forming) (EC 6.3.4.13), no gene assigned. KEGG R04144; MetaNetX MNXR103139.
- 2 H+ [extracellular space] + Sulfate [extracellular space] <=> 2 H+ [cytosol] + Sulfate [cytosol]. sulfate transport in via proton symport (EC 2.A.53.-.-), no gene assigned.
- ATP + Sulfate <=> PPi + APS in the cytosol. ATP:sulfate adenylyltransferase (EC 2.7.7.4), no gene assigned. KEGG R00529; MetaNetX MNXR104240.
- APS + FADH2 => 2 H+ + AMP + Sulfite + FAD in the cytosol. AMP,sulfite:acceptor oxidoreductase (adenosine-5'-phosphosulfate-forming) (EC 1.8.99.2), no gene assigned. KEGG R08553; MetaNetX MNXR112091.
- 3 H+ + 3 NADPH + Sulfite => 3 H2O + 3 NADP + H2S in the cytosol. hydrogen-sulfide:NADP+ oxidoreductase (EC 1.8.1.2), no gene assigned. KEGG R00858; MetaNetX MNXR104650.
- H+ [cytosol] + H2S [cytosol] <=> H+ [extracellular space] + H2S [extracellular space]. h2s transport (periplasm), no gene assigned. MetaNetX MNXR100494.
- H+ [extracellular space] + L-Tryptophan [extracellular space] <=> H+ [cytosol] + L-Tryptophan [cytosol]. L-tryptophan transport in via proton symport (EC 2.A.3.1.-), no gene assigned. MetaNetX MNXR104950.
- UDP + trdrd => H2O + trdox + dUDP in the cytosol. 2'-Deoxyuridine 5'-diphosphate:oxidized-thioredoxin 2'-oxidoreductase (EC 1.17.4.1), no gene assigned. KEGG R02018; MetaNetX MNXR104066.
- H+ + NADPH + L-Glutamyl-tRNA-Glu => NADP + tRNA-Glu + L-Glutamate1-semialdehyde in the cytosol. L-glutamate-semialdehyde: NADP+ oxidoreductase(L-glutamyl-tRNA(Glu)-forming) (EC 1.2.1.70), no gene assigned. KEGG R04109; MetaNetX MNXR100294.
- ATP [cytosol] + CoA [cytosol] + H+ [extracellular space] + ocdca [extracellular space] => 2 H+ [cytosol] + AMP [cytosol] + PPi [cytosol] + strcoa [cytosol]. fatty-acid-CoA ligase (octadecanoate transport via vectoral Co-A coupling) (EC 6.2.1.2, 6.2.1.3), no gene assigned.
- H+ + NADH + 1-Hydroxy-2-methyl-2-butenyl 4-diphosphate => H2O + NAD + Isopentenyldiphosphate in the cytosol. isopentenyl-diphosphate:NAD+ oxidoreductase (EC 1.17.7.4, 1.17.1.2), no gene assigned.
- H2O + two linked disacharide pentapeptide murein units (uncrosslinked, middle of chain) <=> two linked disacharide pentapeptide and tripeptide murein units (uncrosslinked, middle of chain) + Ala-Ala in the cytosol. murein L,D-carboxypeptidase (murein5p5p) (periplasm) (EC 3.4.17.13), no gene assigned.
- ATP + UDP-N-acetylmuramoyl-L-alanyl-D-gamma-glutamyl-meso-2-6-diaminopimelate + Ala-Ala => ADP + Phosphate + H+ + UDP-N-acetylmuramoyl-L-alanyl-D-glutamyl-6-carboxy-L-lysyl-D-alanyl- D-alanine in the cytosol. UDP-N-acetylmuramoyl-L-alanyl-D-glutamyl-meso-2,6-diaminoheptanedioate:D-alanyl-D-alanine ligase(ADP-forming) (EC 6.3.2.10), no gene assigned. KEGG R04617; MetaNetX MNXR109004.
- H+ [extracellular space] + Thiamin [extracellular space] <=> H+ [cytosol] + Thiamin [cytosol]. Thiamine transporter, no gene assigned.
- ATP + Thiamin => H+ + AMP + TPP in the cytosol. ATP:thiamine diphosphotransferase (EC 2.7.6.2), no gene assigned. KEGG R00619; MetaNetX MNXR104886.
- Glycolaldehyde [extracellular space] <=> Glycolaldehyde [cytosol]. Glycoaldehydye reversible transport, no gene assigned.
- Dihydroneopterin <=> Glycolaldehyde + 2-amino-6-(hydroxymethyl)-7,8-dihydropteridin-4-ol in the cytosol. Dihydroneopterin aldolase, no gene assigned.
- Na+ [extracellular space] + K+ [cytosol] <=> Na+ [cytosol] + K+ [extracellular space]. potassium sodium antiporter, no gene assigned. MetaNetX MNXR101907.
- H2O + ATP + Acetyl-CoA + CO2 => ADP + Phosphate + 2 H+ + Malonyl-CoA in the cytosol. acetyl-CoA carboxylase carboxyl transferase subunit alpha, no gene assigned.
- ATP + alpha-D-Ribose 5-phosphate => H+ + AMP + PRPP in the cytosol. ATP:D-ribose-5-phosphate diphosphotransferase (EC 2.7.6.1), no gene assigned.
- PRPP + HYXN => H+ + PPi + IMP in the cytosol. IMP:diphosphate phospho-D-ribosyltransferase (EC 2.4.2.8), no gene assigned. KEGG R01132; MetaNetX MNXR100752.
- ADPglucose + ALPHA-D-GLUCOSE <=> ADP + TRHL in the cytosol. ADP-glucose: D-glucose 1-alpha-D-glucosyltransferase (EC 2.4.1.245), no gene assigned.
- H2O + NAD + 3-Aminopropanal <=> 2 H+ + NADH + beta-Alanine in the cytosol. 3-aminopropanal:NAD+ oxidoreductase (EC 1.2.1.3, 1.1.1.70), no gene assigned.
- H2O + PPi => 2 Phosphate + H+ in the cytosol. diphosphate phosphohydrolase (EC 3.6.1.1), no gene assigned. KEGG R00004; MetaNetX MNXR100808.
- ATP + UDP <=> ADP + UTP in the cytosol. ATP:UDP phosphotransferase (EC 2.7.4.6), no gene assigned. KEGG R00156; MetaNetX MNXR101935.
- H2O + AMP => Phosphate + Adenosine in the cytosol. Adenosine 5'-monophosphate phosphohydrolase (EC 3.1.3.5), no gene assigned. KEGG R00183; MetaNetX MNXR102037.
- H2O + XMP => Phosphate + Xanthosine in the cytosol. Xanthosine 5'-phosphate phosphohydrolase (EC 3.1.3.5), no gene assigned. KEGG R02719; MetaNetX MNXR102029.
- H+ [extracellular space] + XAN [extracellular space] <=> H+ [cytosol] + XAN [cytosol]. Xanthine ion-coupled transport (EC 2.A.40.-.-), no gene assigned. MetaNetX MNXR105227.
- H2O + dUMP => Phosphate + Deoxyuridine in the cytosol. 2'-Deoxyuridine 5'-monophosphate phosphohydrolase (EC 3.1.3.5), no gene assigned. KEGG R02102; MetaNetX MNXR102028.
- H2O + Glycogen => Maltose + Amylotriose in the extracellular space. debranching enzyme, glycogen α-1,6-glucanohydrolase (EC 3.2.1.68), no gene assigned.
- Maltose [extracellular space] + H+ [extracellular space] <=> Maltose [cytosol] + H+ [cytosol]. maltose transport in via proton symport, encoded by k141_241681_4671_5729 or k141_801485_3615_2485. MetaNetX MNXR101365.
- H+ [extracellular space] + Melibiose [extracellular space] <=> H+ [cytosol] + Melibiose [cytosol]. melibiose transport in via symport, no gene assigned. MetaNetX MNXR101460.
- H2O + CMP => Phosphate + Cytidine in the cytosol. Cytidine-5'-monophosphate phosphohydrolase (EC 3.1.3.5), no gene assigned. KEGG R00511; MetaNetX MNXR102034.
- CoA [extracellular space] <=> CoA [cytosol]. CoA transporter, no gene assigned.
- H2O [cytosol] + ATP [cytosol] + Zn2+ [extracellular space] => ADP [cytosol] + Phosphate [cytosol] + H+ [cytosol] + Zn2+ [cytosol]. zinc transport via ABC system (EC 3.A.1.15.-, 7.2.2.s), encoded by k141_170553_2732_4939 or k141_824046_6913_5144. MetaNetX MNXR105281.
- H2O [cytosol] + ATP [cytosol] + Zn2+ [cytosol] => ADP [cytosol] + Phosphate [cytosol] + H+ [cytosol] + Zn2+ [extracellular space]. Zn2+-exporting ATPase (EC 3.6.3.5, 7.2.2.j), encoded by k141_170553_2732_4939 or k141_824046_6913_5144. MetaNetX MNXR105277.
- H2O [cytosol] + ATP [cytosol] + D-Ribose [extracellular space] => ADP [cytosol] + Phosphate [cytosol] + H+ [cytosol] + D-Ribose [cytosol]. monosaccharide-transporting ATPase (EC 3.6.3.17), encoded by k141_295545_4482_2944 or k141_694391_4393_5730. MetaNetX MNXR104034.
- H2O [cytosol] + ATP [cytosol] + D-Ribose [cytosol] => ADP [cytosol] + Phosphate [cytosol] + H+ [cytosol] + D-Ribose [extracellular space]. D-ribose transport out via ABC system (EC 3.A.1.2.-), encoded by k141_295545_4482_2944 or k141_694391_4393_5730.
- ATP + D-Ribose => ADP + H+ + ribose-5-phosphate in the cytosol. ATP:D-ribose 5-phosphotransferase (EC 2.7.1.15), no gene assigned. MetaNetX MNXR106804.
- ATP + NH3 + ribose-5-phosphate => ADP + Phosphate + H+ + 5-Phosphoribosylamine in the cytosol. Ribose-5-phosphate:ammonia ligase (ADP-forming) (EC 6.3.4.7), no gene assigned. MetaNetX MNXR106806.
- ribose-5-phosphate <=> D-Ribulose5-phosphate in the cytosol. D-ribose-5-phosphate aldose-ketose-isomerase (EC 5.3.1.6), no gene assigned. MetaNetX MNXR106809.
- Glyceraldehyde3-phosphate + Sedoheptulose7-phosphate <=> ribose-5-phosphate + D-Xylulose5-phosphate in the cytosol. Sedoheptulose-7-phosphate:D-glyceraldehyde-3-phosphate glycolaldehyde transferase (EC 2.2.1.1), no gene assigned. MetaNetX MNXR107105.
- Phosphate + D-Xylulose5-phosphate => H2O + Acetylphosphate + Glyceraldehyde3-phosphate in the cytosol. D-Xylulose 5-phosphate D-glyceraldehyde-3-phosphate-lyase (adding phosphate; acetyl-phosphate-forming) (EC 4.1.2.22, 4.1.2.9), no gene assigned. KEGG R01621; MetaNetX MNXR107093.
- Phosphate + NAD + Glyceraldehyde3-phosphate <=> H+ + NADH + 1,3-Bisphospho-D-glycerate in the cytosol. D-Glyceraldehyde-3-phosphate:NAD+ oxidoreductase(phosphorylating) (EC 1.2.1.12, 1.2.1.59), no gene assigned. KEGG R01061; MetaNetX MNXR100040.
- H2O [cytosol] + ATP [cytosol] + Co2+ [extracellular space] => ADP [cytosol] + Phosphate [cytosol] + H+ [cytosol] + Co2+ [cytosol]. Cobalt-ABC transport, encoded by k141_620147_1425_3161 or k141_824046_6913_5144.
- H2O [cytosol] + ATP [cytosol] + Co2+ [cytosol] => ADP [cytosol] + Phosphate [cytosol] + H+ [cytosol] + Co2+ [extracellular space]. Cobalt (Co+2) ABC transporter (periplasm), encoded by k141_620147_1425_3161 or k141_824046_6913_5144.
- H2O [cytosol] + ATP [cytosol] + Ni2+ [extracellular space] => ADP [cytosol] + Phosphate [cytosol] + H+ [cytosol] + Ni2+ [cytosol]. nickel transport via ABC system (EC 3.6.3.24, 7.2.2.i), encoded by k141_601157_8212_10830 or k141_620147_1425_3161 or k141_784607_2966_3967 or k141_824046_6913_5144.
- H2O [cytosol] + ATP [cytosol] + Ni2+ [cytosol] => ADP [cytosol] + Phosphate [cytosol] + H+ [cytosol] + Ni2+ [extracellular space]. Nickle (Ni+2) ABC transporter (periplasm), encoded by k141_601157_8212_10830 or k141_620147_1425_3161 or k141_784607_2966_3967 or k141_824046_6913_5144.
- H2O [cytosol] + ATP [cytosol] + Ca2+ [cytosol] => ADP [cytosol] + Phosphate [cytosol] + H+ [cytosol] + Ca2+ [extracellular space]. calcium efflux  via ABC system (EC 3.6.3.-, 3.6.3.8, 7.2.2.h), encoded by k141_601157_8275_10773 or k141_824046_6913_5144. MetaNetX MNXR96435.
- H2O [cytosol] + ATP [cytosol] + Ca2+ [extracellular space] => ADP [cytosol] + Phosphate [cytosol] + H+ [cytosol] + Ca2+ [cytosol]. calcium transport via ABC system (EC 3.6.3.-), encoded by k141_601157_8275_10773 or k141_824046_6913_5144. MetaNetX MNXR96434.
- 2 H+ [extracellular space] + Ca2+ [cytosol] <=> 2 H+ [cytosol] + Ca2+ [extracellular space]. calcium transport in/out via proton antiporter (EC 2.A.19.-.-), no gene assigned.
- H2O [cytosol] + ATP [cytosol] + Cd2+ [cytosol] => ADP [cytosol] + Phosphate [cytosol] + H+ [cytosol] + Cd2+ [extracellular space]. Cadmium-translocating P-type ATPase (EC 3.6.3.3, 3.6.3.46, 3.A.3.-.-), encoded by k141_170553_2732_4939 or k141_601157_8212_10830 or k141_824046_6913_5144.
- H2O [cytosol] + ATP [cytosol] + Cd2+ [extracellular space] => ADP [cytosol] + Phosphate [cytosol] + H+ [cytosol] + Cd2+ [cytosol]. cadmium transport in via ABC system, encoded by k141_170553_2732_4939 or k141_601157_8212_10830 or k141_824046_6913_5144.
- H2O [cytosol] + ATP [cytosol] + Cu2+ [cytosol] => ADP [cytosol] + Phosphate [cytosol] + H+ [cytosol] + Cu2+ [extracellular space]. Copper-transporting ATPase (EC 3.6.3.-, 3.6.3.4, 3.A.3.-.-), encoded by k141_170553_2744_4975 or k141_824046_6913_5144. MetaNetX MNXR96950.
- H2O [cytosol] + ATP [cytosol] + Cu2+ [extracellular space] => ADP [cytosol] + Phosphate [cytosol] + H+ [cytosol] + Cu2+ [cytosol]. Copper transport via ABC system, encoded by k141_170553_2744_4975 or k141_824046_6913_5144.